Nwino SBML fbc format (chaplenf/microBiome-v2.1): One carbon pool by folate
Organism: an organism or community that the file does not name
12 reactions and 4 genes.
The model file names no subsystems; reactions are grouped by the subsystem or pathway that their identifiers have in BiGG, VMH, KEGG or MetaCyc, so a group may be only a fragment of its pathway.

- H+ + 5-Formyltetrahydrofolate → H2O + 5-10-Methenyltetrahydrofolate in the cytosol. S-Aminomethyldihydrolipoylprotein:(6S)-tetrahydrofolate (EC 2.1.2.10), no gene assigned.
- H2O + 5-10-Methenyltetrahydrofolate + GAR → 2 H+ + Tetrahydrofolate + N-Formyl-GAR in the cytosol. rxn03005 (EC 2.1.2.2), no gene assigned.
- NAD + Tetrahydrofolate → NADH + H+ + Dihydrofolate in the cytosol. 5,6,7,8-Tetrahydrofolate:NAD+ oxidoreductase (EC 1.5.1.3), no gene assigned.
- NADP + Dihydrofolate ⇌ NADPH + H+ + Folate in the cytosol. Dihydrofolate:NADP+ oxidoreductase (EC 1.5.1.3), encoded by peg__SBML_DOT__2608 [peg_._2608].
- 2 NADPH + 2 H+ + Folate ⇌ 2 NADP + Tetrahydrofolate in the cytosol. dihydrofolate reductase (EC 1.5.1.3), no gene assigned.
- NADP + Tetrahydrofolate → NADPH + H+ + Dihydrofolate in the cytosol. 5,6,7,8-Tetrahydrofolate:NADP+ oxidoreductase (EC 1.5.1.3), encoded by peg__SBML_DOT__2608 [peg_._2608].
- H2O + 5-10-Methenyltetrahydrofolate ⇌ H+ + 10-Formyltetrahydrofolate in the cytosol. 5,10-Methenyltetrahydrofolate 5-hydrolase(decyclizing) (EC 3.5.4.9), encoded by peg__SBML_DOT__172 [peg_._172].
- 10-Formyltetrahydrofolate + L-Methionyl-tRNA → H+ + Tetrahydrofolate + Tetrahydrofolate in the cytosol. 10-Formyltetrahydrofolate:L-methionyl-tRNA N-formyltransferase (EC 2.1.2.9), no gene assigned.
- NADP + 5-10-Methylenetetrahydrofolate ⇌ NADPH + 5-10-Methenyltetrahydrofolate in the cytosol. 5,10-methylenetetrahydrofolate:NADP+ oxidoreductase (EC 1.5.1.5), encoded by peg__SBML_DOT__172 [peg_._172].
- NADP + 5-Methyltetrahydrofolate ⇌ NADPH + H+ + 5-10-Methylenetetrahydrofolate in the cytosol. 5-methyltetrahydrofolate:NADP+ oxidoreductase (EC 1.5.1.20), encoded by peg__SBML_DOT__753 [peg_._753].
- ATP + 5-Formyltetrahydrofolate → ADP + Phosphate + 5-10-Methenyltetrahydrofolate in the cytosol. 5-Formyltetrahydrofolate cyclo-ligase (ADP-forming) (EC 6.3.3.2), encoded by peg__SBML_DOT__2811 [peg_._2811]. Closed in the default model.
- NAD + 5-Methyltetrahydrofolate → NADH + H+ + 5-10-Methylenetetrahydrofolate in the cytosol. 5-methyltetrahydrofolate:NAD+ oxidoreductase (EC 1.5.1.20), encoded by peg__SBML_DOT__753 [peg_._753].